Path2Models BMID000000142708: Riboflavin metabolism
Organism: Oligotropha carboxidovorans (strain ATCC 49405 / DSM 1227 / OM5)
10 reactions and 10 genes.
The model assigns no subsystems; reactions are grouped by the KEGG pathway of their KEGG reaction, so a group may be only a fragment of its pathway. Arrows are two-way because the pipeline did not curate directions.

- H(+) + ATP + flavin mononucleotide <-> diphosphate(3-) + FAD in the intracellular. ATP:FMN adenylyltransferase (EC 2.7.7.2), encoded by OCA5_c08810 or MetaCyc_GJPZ_881_MONOMER. KEGG R00161.
- 3 H2O + GTP <-> 2 H(+) + diphosphate(3-) + formate + 2,5-diamino-4-hydroxy-6-(5-phosphonatoribosylamino)pyrimidine(3-) in the intracellular. GTP 7,8-8,9-dihydrolase (diphosphate-forming) (EC 3.5.4.25), encoded by OCA5_c11620 or MetaCyc_GJPZ_1162_MONOMER. KEGG R00425.
- H(+) + H2O + 2,5-diamino-4-hydroxy-6-(5-phosphonatoribosylamino)pyrimidine(3-) <-> NH4(+) + 5-amino-6-(5-phospho-D-ribosylamino)uracil in the intracellular. 2,5-Diamino-6-hydroxy-4-(5-phosphoribosylamino)-pyrimidine 2-aminohydrolase (EC 3.5.4.26), encoded by OCA5_c21560 or MetaCyc_GJPZ_2156_MONOMER. KEGG R03459.
- H(+) + 5-amino-6-(5-phospho-D-ribosylamino)uracil + NADPH <-> 5-amino-6-(5-phospho-D-ribitylamino)uracil + NADP(+) in the intracellular. 5-amino-6-(5-phosphoribitylamino)uracil:NADP+ 1'-oxidoreductase (EC 1.1.1.193), encoded by OCA5_c21560 or MetaCyc_GJPZ_2156_MONOMER. KEGG R03458.
- 5-amino-6-(D-ribitylamino)uracil + phosphate <-> 5-amino-6-(5-phospho-D-ribitylamino)uracil + H2O in the intracellular. R07280 (EC 3.1.3.-), no gene assigned. KEGG R07280.
- H(+) + 1-deoxy-L-glycero-tetrulose 4-phosphate + formate <-> D-ribulose 5-phosphate(2-) in the intracellular. D-ribulose 5-phosphate formate-lyase (L-3,4-dihydroxybutan-2-one 4-phosphate-forming) (EC 4.1.99.12), encoded by OCA5_c11620 or MetaCyc_GJPZ_1162_MONOMER. KEGG R07281.
- H(+) + flavin mononucleotide + ADP <-> riboflavin + ATP in the intracellular. ATP:riboflavin 5'-phosphotransferase (EC 2.7.1.26), encoded by OCA5_c08810 or MetaCyc_GJPZ_881_MONOMER. KEGG R00549.
- H(+) + riboflavin + 5-amino-6-(D-ribitylamino)uracil <-> H(+) + 2 6,7-dimethyl-8-(1-D-ribityl)lumazine in the intracellular. 6,7-Dimethyl-8-(1-D-ribityl)lumazine:6,7-dimethyl-8-(1-D-ribityl)lumazine 2,3-butanediyltransferase (EC 2.5.1.9), encoded by OCA5_c21550 or MetaCyc_GJPZ_2154_MONOMER or MetaCyc_GJPZ_2155_MONOMER. KEGG R00066.
- H(+) + 6,7-dimethyl-8-(1-D-ribityl)lumazine + 2 H2O + phosphate <-> H(+) + 1-deoxy-L-glycero-tetrulose 4-phosphate + 5-amino-6-(D-ribitylamino)uracil in the intracellular. 5-amino-6-(D-ribitylamino)uracil butanedionetransferase (EC 2.5.1.78, 2.5.1.9), encoded by OCA5_c21540 or MetaCyc_GJPZ_2154_MONOMER. KEGG R04457.
- H(+) + CDP + flavin mononucleotide <-> riboflavin + CTP(3-) in the intracellular. CTP:riboflavin 5'-phosphotransferase (EC 2.7.1.161), encoded by OCA5_c08810. KEGG R08574.